Nucleotide Metabolism in Tyzzerella nexilis DSM 1787
Subsystem of EMBL GEMs Tyzzerella nexilis DSM 1787, a genome-scale metabolic model of Tyzzerella nexilis DSM 1787. It holds 3 reactions and 3 genes.
The model file names no subsystems; reactions are grouped by the subsystem or pathway that their identifiers have in BiGG, VMH, KEGG or MetaCyc, so a group may be only a fragment of its pathway.

1. Adenylate kinase (Inorganic triphosphate), EC 2.7.4.3
   AMP + Inorganic triphosphate ⇌ ADP + Diphosphate  (cytosol)
   Genes: AC6I4R_RS02800

2. CTP synthase  NH3, EC 6.3.4.2
   ATP + Ammonium + UTP → ADP + CTP + 2 H+ + Phosphate  (cytosol)
   Genes: pyrG

3. 5-Methylcytosine aminohydrolase, EC 3.5.4.1
   H+ + H2O + 5-Methylcytosine ⇌ Ammonium + Thymine  (cytosol)
   Genes: tadA